# O-Antigen nucleotide sugar biosynthesis - Chlamydia psittaci WS/RT/E30
KEGG pathway cpst00541
Organism: Chlamydia psittaci WS/RT/E30 (Prokaryotes > Bacteria > Chlamydiota > Chlamydia)
The steps and any description are KEGG's general ones. This genome's genes are matched to them by orthology.
Class: Metabolism > Glycan biosynthesis and metabolism

[Reactions]
N-Acetyl-alpha-D-glucosamine 1-phosphate => UDP-N-acetyl-alpha-D-glucosamine. UTP + N-Acetyl-alpha-D-glucosamine 1-phosphate <=> Diphosphate + UDP-N-acetyl-alpha-D-glucosamine (R00416, EC 2.7.7.23). Catalysed by bifunctional UDP-N-acetylglucosamine pyrophosphorylase / glucosamine-1-phosphate N-acetyltransferase: B601_1085.

[Other genes on the map]
B601_0374: phosphoglucomutase/phosphomannomutase, alpha/beta/alpha domain III family protein [K01840; EC 5.4.2.8]
